SRR9275060.asm1 (Gibbons-Lab/2021_microbiome_course_data): Folate biosynthesis
Organism: an organism or community that the file does not name
5 reactions and 3 genes.
The model file names no subsystems; reactions are grouped by the subsystem or pathway that their identifiers have in BiGG, VMH, KEGG or MetaCyc, so a group may be only a fragment of its pathway.

1. Dihydrofolate:NAD+ oxidoreductase (DHFOR), EC 1.5.1.3
   Folate + H+ + NADH -> 7,8-Dihydrofolate + NAD+  (cytosol)
   Genes: k141_111_56

2. Dihydroneopterin aldolase (DHNPA_1)
   Dihydroneopterin -> 2 Amino 4 hydroxy 6 hydroxymethyl 7 8 dihydropteridine + Glycolaldehyde  (cytosol)
   Genes: k141_99_288

3. Dihydropteroate synthase (DHPS)
   2 Amino 4 hydroxy 6 hydroxymethyl 7 8 dihydropteridine + 4-Aminobenzoate -> Dihydropteroate + H2O  (cytosol)
   Genes: k141_50_55

4. 5,6,7,8-Tetrahydrofolate:NAD+ oxidoreductase (THFOR1), EC 1.5.1.3
   Folate + 2 H+ + 2 NADH -> 2 NAD+ + 5,6,7,8-Tetrahydrofolate  (cytosol)
   Genes: k141_111_56

5. 5,6,7,8-Tetrahydrofolate:NADP+ oxidoreductase (THFOR2), EC 1.5.1.3
   Folate + 2 H+ + 2 NADPH -> 2 NADP+ + 5,6,7,8-Tetrahydrofolate  (cytosol)
   Genes: k141_111_56